Arginine and proline metabolism in Staphylococcus pasteuri SP1
Subsystem of AGORA 1.03 Staphylococcus pasteuri SP1, a genome-scale metabolic model of Staphylococcus pasteuri SP1. It holds 31 reactions and 29 genes.

reaction | equation | compartment | EC | gene rule | PMID
1P4H2CBXLAH: 1-Pyrroline-4-hydroxy-2-carboxylate aminohydrolase (decyclizing) | 1-Pyrroline-4-hydroxy-2-carboxylate + H2O + H+ <=> 2,5-Dioxopentanoate + Ammonium | cytosol | - | g.208650.CDS.381 | -
ACOTA: acetylornithine transaminase | N(2)-acetyl-L-ornithine + 2-Oxoglutarate <=> 2-acetamido-5-oxopentanoate + L-glutamate(1-) | cytosol | 2.6.1.11 | g.208650.CDS.656 | -
ORNTAC: ornithine transacetylase | N(2)-acetyl-L-ornithine + L-glutamate(1-) <=> N-acetyl-L-glutamate(2-) + Ornithine | cytosol | 2.3.1.35 | g.208650.CDS.872 | -
ACGK: acetylglutamate kinase | N-acetyl-L-glutamate(2-) + ATP => N-acetyl-L-gamma-glutamyl phosphate(3-) + ADP | cytosol | 2.7.2.8 | g.208650.CDS.583 or g.208650.CDS.583 | -
HYPSUCORNS: putative succinylornthine synthesis (hypothetical reaction) | Ornithine + Succinate => H2O + N2-Succinyl-L-ornithine | cytosol | - | - | -
SUCORNTC: N-succinyl-L-ornithine transcarbamylase | Carbamoyl phosphate + N2-Succinyl-L-ornithine => phosphate + N-succinyl-L-citrulline | cytosol | - | - | -
SUCCITRDSs: N-succinyl-L-citrulline desuccinylase (spontaneous) | H2O + N-succinyl-L-citrulline => L-citrulline + H+ + Succinate | cytosol | - | - | -
NWHARGOX: N-(omega)-Hydroxyarginine,NADPH:oxygen oxidoreductase (nitric-oxide-forming) | NADPH + 2 N-(omega)-Hydroxyarginine + 2 O2 <=> 2 L-citrulline + 2 H2O + H+ + NADP+ + 2 Nitric oxide | cytosol | - | g.208650.CDS.759 | -
ORNCD: ornithine cyclodeaminase | Ornithine => Ammonium + L-proline | cytosol | 4.3.1.12 | g.208650.CDS.1691 | -
P5CRyr: L-ProlineNADP+ 5-oxidoreductase | NADP+ + L-proline <=> 1-Pyrroline-5-carboxylate + 2 H+ + NADPH | cytosol | - | g.208650.CDS.226 | -
PRO1x: L-ProlineNAD+ 5-Oxidoreductase | NAD+ + L-proline => 1-Pyrroline-5-carboxylate + 2 H+ + NADH | cytosol | 1.5.1.2, 1.5.99.8 | g.208650.CDS.226 | -
PROD2: Proline Dehydrogenase | FAD + L-proline => 1-Pyrroline-5-carboxylate + FADH2 + H+ | cytosol | 1.5.-.-, 1.5.99.8 | g.208650.CDS.722 | -
ALPHNH: allophanate hydrolase | Allophanate + H2O + 3 H+ => 2 CO2 + 2 Ammonium | cytosol | 3.5.1.54 | (g.208650.CDS.723 or g.208650.CDS.1925) and (g.208650.CDS.570 or g.208650.CDS.1639) | -
AMID: amidase | 4-Guanidinobutanamide + H2O => 4-Guanidinobutanoate + Ammonium | cytosol | 3.5.1.4 | g.208650.CDS.712 | -
AMID2: amidase | H2O + 2-Phenylacetamide => Ammonium + phenylacetate | cytosol | 3.5.1.11, 3.5.1.4 | g.208650.CDS.712 | -
AMID4: amidase | Acetamide + H2O => acetate + Ammonium | cytosol | 3.5.1.4 | g.208650.CDS.712 | -
AMID5: amidase | Acrylamide + H2O => acrylate + Ammonium | cytosol | 3.5.1.4 | g.208650.CDS.712 | -
ARGDA: Arginine deiminase | L-argininium(1+) + H2O => L-citrulline + Ammonium | cytosol | - | g.208650.CDS.1547 or g.208650.CDS.1547 | -
ARGDC: arginine decarboxylase | L-argininium(1+) + H+ => agmatinium(2+) + CO2 | cytosol | 4.1.1.19 | g.208650.CDS.942 | -
CBMK: Carbamate kinase | ATP + CO2 + Ammonium => ADP + Carbamoyl phosphate + 2 H+ | cytosol | - | g.208650.CDS.1500 | -
ACOCT: N-acetylornithine carbamoyltransferase | N(2)-acetyl-L-ornithine + Carbamoyl phosphate => N-Acetyl-L-citrulline + phosphate | cytosol | - | g.208650.CDS.2162 | -
EHGLAT: L-Erythro-4-Hydroxyglutamate:2-Oxoglutarate Aminotransferase | 2-Oxoglutarate + erythro-4-hydroxy-L-glutamate(1-) => 4-hydroxy-2-oxoglutarate(2-) + L-glutamate(1-) | cytosol | 2.6.1.23 | g.208650.CDS.55 | -
GGGABADr: gamma-glutamyl-gamma aminobutyric acid dehydrogenase | gamma-glutamyl-gamma-butyraldehyde + H2O + NADP+ <=> gamma-glutamyl-gamma aminobutyric acid + 2 H+ + NADPH | cytosol | 1.2.1.- | g.208650.CDS.1956 | -
GGGABARr: Gamma-glutamyl-gamma aminobutyric acid dehydrogenase, NAD | gamma-glutamyl-gamma-butyraldehyde + H2O + NAD+ <=> gamma-glutamyl-gamma aminobutyric acid + 2 H+ + NADH | cytosol | - | g.208650.CDS.1956 | -
MTAN: methylthioadenosine nucleosidase | 5-Methylthioadenosine + H2O => 5-Methylthio-D-ribose + Adenine | cytosol | 3.2.2.16, 3.2.2.9 | g.208650.CDS.907 and g.208650.CDS.907 | -
NOS1: Nitric Oxide Synthase (Intermediate Forming) | L-argininium(1+) + H+ + NADPH + O2 => H2O + NADP+ + N-(omega)-Hydroxyarginine | cytosol | 1.14.13.39 | g.208650.CDS.759 | -
PROD3: Proline dehydrogenase (trans-4-Hydroxy-L-proline) | trans-4-hydroxy-L-proline + FAD <=> L-1-Pyrroline-3-hydroxy-5-carboxylate + FADH2 + H+ | cytosol | - | g.208650.CDS.722 or g.208650.CDS.409 | -
SADH: Succinylarginine dihydrolase | 2 H2O + 2 H+ + N2-Succinyl-L-arginine => CO2 + 2 Ammonium + N2-Succinyl-L-ornithine | cytosol | 3.5.3.23 | g.208650.CDS.1547 | -
SPMDAT1: Spermidine acetyltransferase | Acetyl-CoA + Spermidine => N(1)-acetylspermidinium(2+) + CoA + H+ | cytosol | 2.3.1.57 | g.208650.CDS.1097 | -
SPMDAT2: Spermidine acetyltransferase (N8) | Acetyl-CoA + Spermidine => CoA + H+ + N(8)-acetylspermidinium(2+) | cytosol | 2.3.1.57, 2.6.1.29 | g.208650.CDS.1097 | -
UREA: urease | H2O + 2 H+ + Urea => CO2 + 2 Ammonium | cytosol | 3.5.1.5 | (g.208650.CDS.700 and g.208650.CDS.828 and g.208650.CDS.314) or (g.208650.CDS.89 and g.208650.CDS.696 and g.208650.CDS.432 and g.208650.CDS.86) | -

Genes: g.208650.CDS.381, g.208650.CDS.583, g.208650.CDS.2162, g.208650.CDS.656, g.208650.CDS.723, g.208650.CDS.1925, g.208650.CDS.570, g.208650.CDS.1639, g.208650.CDS.712, g.208650.CDS.1547, g.208650.CDS.942, g.208650.CDS.1500, g.208650.CDS.55, g.208650.CDS.1956, g.208650.CDS.907, g.208650.CDS.759, g.208650.CDS.1691, g.208650.CDS.872, g.208650.CDS.226, g.208650.CDS.722, g.208650.CDS.409, g.208650.CDS.1097, g.208650.CDS.700, g.208650.CDS.828, g.208650.CDS.314, g.208650.CDS.89, g.208650.CDS.696, g.208650.CDS.432, g.208650.CDS.86